Glyoxylate and dicarboxylate metabolism in Saccharomyces cerevisiae S288C
Subsystem of The Consensus Genome-Scale Metabolic Model of Yeast (hongzhonglu/digital_cell_course), a genome-scale metabolic model of Saccharomyces cerevisiae S288C. It holds 6 reactions and 2 genes.

1. catalase, EC 1.11.1.6
   2 hydrogen peroxide → 2 H2O + oxygen  (cytoplasm)
   Genes: CTT1
   Evidence: PMID 3536508
   KEGG R00009; MetaNetX MNXR96455
   Note: KEGG ID curated (PR #220)

2. 2-phosphoglycolate phosphohydrolase, EC 3.1.3.18
   H2O + 2-phosphoglycolate → phosphate + glycolate  (cytoplasm)
   KEGG R01334; MetaNetX MNXR102543
   Note: added after the Biolog update (PR #149); rhea:14369;2-phosphoglycolate_P Source

3. Glycolate:NAD+ oxidoreductase, EC 1.1.1.26
   NAD + glycolate ⇌ glyoxylate + H+ + NADH  (cytoplasm)
   Genes: GOR1
   KEGG R00717; MetaNetX MNXR100331
   Note: added after new annotation (PR #142)

4. 3-oxalomalate glyoxylate-lyase (oxaloacetate-forming), EC 4.1.3.13
   3-oxalomalate(3-) ⇌ glyoxylate + oxaloacetate  (cytoplasm)
   KEGG R00477; MetaNetX MNXR106549
   Note: added after the Biolog update (PR #149); rhea:22032;3-oxalomalate(3-)_C Source

5. seed:rxn00681
   coenzyme A + H+ + 2-hydroxyglutarate ⇌ glyoxylate + H2O + propionyl-CoA  (cytoplasm)
   MetaNetX MNXR134240
   Note: metabolites observed in metabolomics data (PR #156) | model.S(400,3932) curated (PR #222) | model.S(601,3932) curated (PR #222) | model.S(610,3932) curated (PR #222)

6. malate/beta-methylmalate synthase, EC 2.3.3.-
   glyoxylate + H2O + propionyl-CoA → coenzyme A + H+ + (2R,3S)-3-methylmalate  (cytoplasm)
   MetaNetX MNXR121603
   Note: metabolites observed in metabolomics data (PR #156)

Genes: CTT1, GOR1